One subsystem of AGORA2 Cutibacterium acnes HL046PA1, a genome-scale metabolic model of Cutibacterium acnes HL046PA1, version 2.01: 8 reactions and 15 genes.

1. 2-dehydro-3-deoxy-6-phosphogalactonate aldolase, EC 4.1.2.21
   2-Dehydro-3-deoxy-D-galactonate 6-phosphate <-> Glyceraldehyde 3-phosphate + Pyruvate  (cytosol)
   Genes: HMPREF9592_RS07380 or WP_002517487.1

2. 3-Ketolactose galactohydrolase
   3-Ketolactose + H2O <-> 3-Keto-beta-D-galactose + beta D-glucose  (cytosol)
   Genes: HMPREF9592_RS10075 or WP_002525148.1 or WP_002525147.1 or HMPREF9592_RS10070 or HMPREF9592_RS01490

3. b-galactosidase, EC 3.2.1.23
   H2O + Lactose -> D-Galactose + D-glucose  (cytosol)
   Genes: (HMPREF9592_RS10075 or WP_002525148.1 or HMPREF9592_RS10070 or WP_002525147.1 or HMPREF9592_RS01490) or (HMPREF9592_RS01490 or WP_002525147.1 or HMPREF9592_RS10070 or WP_002525148.1 or HMPREF9592_RS10075)

4. Galactokinase, EC 2.7.1.6
   ATP + D-Galactose -> ADP + D-galactopyranose 1-phosphate + H+  (cytosol)
   Genes: HMPREF9592_RS08970 or WP_002515823.1 or HMPREF9592_RS10670 or WP_002524531.1

5. UDPglucose-Hexose-1-Phosphate Uridylyltransferase, EC 2.7.7.12
   D-galactopyranose 1-phosphate + UDPglucose <-> D-Glucose 1-phosphate + UDP-D-galactose(2-)  (cytosol)

6. UTP-Glucose-1-Phosphate Uridylyltransferase, EC 2.7.7.9
   D-Glucose 1-phosphate + H+ + UTP <-> Diphosphate + UDPglucose  (cytosol)
   Genes: HMPREF9592_RS06380 or WP_002516708.1

7. UDPglucose 4-Epimerase, EC 5.1.3.2
   UDPglucose <-> UDP-D-galactose(2-)  (cytosol)
   Genes: HMPREF9592_RS08340

8. 1,4-Lactone hydroxyacylhydrolase
   1,4-Lactone + H2O <-> 4-Hydroxyacid + H+  (cytosol)
   Genes: WP_002524074.1

Genes: HMPREF9592_RS07380, WP_002517487.1, HMPREF9592_RS08970, WP_002515823.1, HMPREF9592_RS10670, WP_002524531.1, HMPREF9592_RS06380, WP_002516708.1, HMPREF9592_RS10075, WP_002525148.1, WP_002525147.1, HMPREF9592_RS10070, HMPREF9592_RS01490, WP_002524074.1, HMPREF9592_RS08340

Subsystem: Galactose metabolism